A KEGG organism pathway
Organism: Xanthomonas euvesicatoria pv. vesicatoria (Prokaryotes > Bacteria > other Gammaproteobacteria > Xanthomonas)
Derived from the reference map by orthology, which does not show that the pathway is active here.

## Reaction sequence 1
1) alpha-D-Glucose => alpha-D-Glucose 6-phosphate. ATP + alpha-D-Glucose <=> ADP + alpha-D-Glucose 6-phosphate (R01786, EC 2.7.1.2). Catalysed by glucokinase: glk1 (XCV2236), glk2 (XCV3204), glk3 (XCV3251).
2) alpha-D-Glucose 6-phosphate <=> D-Fructose 6-phosphate (R13199, EC 5.3.1.9). Catalysed by glucose-6-phosphate isomerase: pgi (XCV1819).
3) D-Fructose 6-phosphate => D-Fructose 1,6-bisphosphate. ATP + D-Fructose 6-phosphate <=> ADP + D-Fructose 1,6-bisphosphate (R00756, EC 2.7.1.11). Catalysed by ATP-dependent phosphofructokinase / diphosphate-dependent phosphofructokinase: pfkA (XCV3554).
4) D-Fructose 1,6-bisphosphate <=> Glycerone phosphate + D-Glyceraldehyde 3-phosphate (R01068, EC 4.1.2.13). Catalysed by fructose-bisphosphate aldolase, class I: fbaB (XCV3462).
5) Glycerone phosphate <=> D-Glyceraldehyde 3-phosphate. D-Glyceraldehyde 3-phosphate <=> Glycerone phosphate (R01015, EC 5.3.1.1). Catalysed by triosephosphate isomerase (TIM): tpiA (XCV2855).
6) D-Glyceraldehyde 3-phosphate <=> 3-Phospho-D-glyceroyl phosphate. D-Glyceraldehyde 3-phosphate + Orthophosphate + NAD+ <=> 3-Phospho-D-glyceroyl phosphate + NADH + H+ (R01061, EC 1.2.1.12). Catalysed by glyceraldehyde 3-phosphate dehydrogenase (phosphorylating): gapA (XCV3469).
7) 3-Phospho-D-glyceroyl phosphate <=> 3-Phospho-D-glycerate. ATP + 3-Phospho-D-glycerate <=> ADP + 3-Phospho-D-glyceroyl phosphate (R01512, EC 2.7.2.3). Catalysed by phosphoglycerate kinase: pgk (XCV3465).
8) 3-Phospho-D-glycerate <=> 2-Phospho-D-glycerate. 2-Phospho-D-glycerate <=> 3-Phospho-D-glycerate (R01518, EC 5.4.2.11). Catalysed by 2,3-bisphosphoglycerate-dependent phosphoglycerate mutase: gpmA (XCV3029).
9) 2-Phospho-D-glycerate <=> Phosphoenolpyruvate. 2-Phospho-D-glycerate <=> Phosphoenolpyruvate + H2O (R00658, EC 4.2.1.11). Catalysed by enolase 1/2/3: eno (XCV1752).
10) Phosphoenolpyruvate => Pyruvate. ATP + Pyruvate <=> ADP + Phosphoenolpyruvate (R00200, EC 2.7.1.40). Catalysed by pyruvate kinase: pykA (XCV3463).

## Reaction sequence 2
1) Pyruvate + Thiamin diphosphate => 2-(alpha-Hydroxyethyl)thiamine diphosphate. Pyruvate + Thiamin diphosphate <=> 2-(alpha-Hydroxyethyl)thiamine diphosphate + CO2 (R00014, EC 1.2.4.1). Catalysed by pyruvate dehydrogenase E1 component: aceE (XCV0611).
2) 2-(alpha-Hydroxyethyl)thiamine diphosphate + Enzyme N6-(lipoyl)lysine <=> [Dihydrolipoyllysine-residue acetyltransferase] S-acetyldihydrolipoyllysine + Thiamin diphosphate (R03270, EC 1.2.4.1). Catalysed by pyruvate dehydrogenase E1 component: aceE.
3) [Dihydrolipoyllysine-residue acetyltransferase] S-acetyldihydrolipoyllysine <=> Acetyl-CoA + Enzyme N6-(dihydrolipoyl)lysine. Acetyl-CoA + Enzyme N6-(dihydrolipoyl)lysine <=> CoA + [Dihydrolipoyllysine-residue acetyltransferase] S-acetyldihydrolipoyllysine (R02569, EC 2.3.1.12). Catalysed by pyruvate dehydrogenase E2 component (dihydrolipoyllysine-residue acetyltransferase): XCV3779.
  Alternative to steps 1-3: Pyruvate => Acetyl-CoA. Pyruvate + CoA + NAD+ <=> Acetyl-CoA + CO2 + NADH + H+ (R00209, EC 1.2.1.104). Catalysed by pyruvate dehydrogenase E1 component: aceE; dihydrolipoyl dehydrogenase: XCV2303, lpd (XCV1576), lpdA (XCV3777); pyruvate dehydrogenase E2 component (dihydrolipoyllysine-residue acetyltransferase): XCV3779.
4) Enzyme N6-(dihydrolipoyl)lysine <=> Enzyme N6-(lipoyl)lysine. Enzyme N6-(dihydrolipoyl)lysine + NAD+ <=> Enzyme N6-(lipoyl)lysine + NADH + H+ (R07618, EC 1.8.1.4). Catalysed by dihydrolipoyl dehydrogenase: XCV2303, lpd, lpdA.

## Further reactions
  D-Fructose 1,6-bisphosphate => D-Fructose 6-phosphate. D-Fructose 1,6-bisphosphate + H2O <=> D-Fructose 6-phosphate + Orthophosphate (R00762, EC 3.1.3.11). Catalysed by fructose-1,6-bisphosphatase I: cbbFC (XCV0098).
  alpha-D-Glucose <=> beta-D-Glucose (R01602, EC 5.1.3.3). Catalysed by aldose 1-epimerase: XCV1336.
  beta-D-Glucose => beta-D-Glucose 6-phosphate. ATP + beta-D-Glucose <=> ADP + beta-D-Glucose 6-phosphate (R01600, EC 2.7.1.2). Catalysed by glucokinase: glk1, glk2, glk3.
  alpha-D-Glucose 6-phosphate <=> beta-D-Glucose 6-phosphate (R02739, EC 5.1.3.15, 5.3.1.9). Catalysed by glucose-6-phosphate 1-epimerase: XCV4395; glucose-6-phosphate isomerase: pgi.
  alpha-D-Glucose 6-phosphate <=> beta-D-Fructose 6-phosphate (R02740, EC 5.3.1.9). Catalysed by glucose-6-phosphate isomerase: pgi.
  D-Fructose 6-phosphate <=> D-Fructose 1,6-bisphosphate. Diphosphate + D-Fructose 6-phosphate <=> Orthophosphate + D-Fructose 1,6-bisphosphate (R00764, EC 2.7.1.90). Catalysed by ATP-dependent phosphofructokinase / diphosphate-dependent phosphofructokinase: pfkA.
  Pyruvate <=> Phosphoenolpyruvate. ATP + Pyruvate + H2O <=> AMP + Phosphoenolpyruvate + Orthophosphate (R00199, EC 2.7.9.2). Catalysed by pyruvate, water dikinase: ppsA (XCV2202).
  Acetate => Acetyl-CoA. ATP + Acetate + CoA <=> AMP + Diphosphate + Acetyl-CoA (R00235, EC 6.2.1.1). Catalysed by acetyl-CoA synthetase: acsA (XCV4275).
  Acetaldehyde <=> Acetate. Acetaldehyde + NAD+ + H2O <=> Acetate + NADH + H+ (R00710, EC 1.2.1.3). Catalysed by aldehyde dehydrogenase (NAD+): XCV0917, XCV4345.
  Acetaldehyde <=> Acetate. Acetaldehyde + NADP+ + H2O <=> Acetate + NADPH + H+ (R00711, EC 1.2.1.-). Catalysed by aldehyde dehydrogenase: XCV0105.
  Ethanol <=> Acetaldehyde. Ethanol + NADP+ <=> Acetaldehyde + NADPH + H+ (R00746, EC 1.1.1.2). Catalysed by alcohol dehydrogenase (NADP+): XCV0034.
  Ethanol <=> Acetaldehyde. Ethanol + NAD+ <=> Acetaldehyde + NADH + H+ (R00754, EC 1.1.1.1). Catalysed by alcohol dehydrogenase: XCV2333; S-(hydroxymethyl)glutathione dehydrogenase / alcohol dehydrogenase: XCV0788, XCV0713.
  D-Glucose 1-phosphate => alpha-D-Glucose. D-Glucose 1-phosphate + H2O <=> alpha-D-Glucose + Orthophosphate (R00947, EC 3.1.3.10). Catalysed by glucose-1-phosphatase: XCV3543.
  D-Glucose 1-phosphate <=> alpha-D-Glucose 6-phosphate (R00959, EC 5.4.2.2). Catalysed by phosphomannomutase / phosphoglucomutase: xanA (XCV3703), manB (XCV4025).

## Compounds on the reference map, across all species
Pyruvate; Acetyl-CoA; D-Glucose; Acetate; Oxaloacetate; Thiamin diphosphate; Phosphoenolpyruvate; Acetaldehyde; D-Fructose 6-phosphate; D-Glucose 1-phosphate; Glycerone phosphate; D-Glyceraldehyde 3-phosphate; (S)-Lactate; 3-Phospho-D-glycerate; beta-D-Glucose; 3-Phospho-D-glyceroyl phosphate; alpha-D-Glucose; D-Fructose 1,6-bisphosphate; Ethanol; 2-Phospho-D-glycerate; alpha-D-Glucose 6-phosphate; 2,3-Bisphospho-D-glycerate; beta-D-Glucose 6-phosphate; Salicin; 2-(alpha-Hydroxyethyl)thiamine diphosphate; Arbutin; Arbutin 6-phosphate; Salicin 6-phosphate; Enzyme N6-(lipoyl)lysine; Enzyme N6-(dihydrolipoyl)lysine; [Dihydrolipoyllysine-residue acetyltransferase] S-acetyldihydrolipoyllysine

This pathway is Glycolysis / Gluconeogenesis - Xanthomonas euvesicatoria pv. vesicatoria.
KEGG pathway xcv00010
Class: Metabolism > Carbohydrate metabolism

Glycolysis is the process of converting glucose into pyruvate and generating small amounts of ATP (energy) and NADH (reducing power). It is a central pathway that produces important precursor metabolites: six-carbon compounds of glucose-6P and fructose-6P and three-carbon compounds of glycerone-P, glyceraldehyde-3P, glycerate-3P, phosphoenolpyruvate, and pyruvate. Acetyl-CoA, another important precursor metabolite, is produced by oxidative decarboxylation of pyruvate. When the enzyme genes of this pathway are examined in completely sequenced genomes, the reaction steps of three-carbon compounds from glycerone-P to pyruvate form a conserved core module, which is found in almost all organisms and which sometimes contains operon structures in bacterial genomes. Gluconeogenesis is a synthesis pathway of glucose from noncarbohydrate precursors. It is essentially a reversal of glycolysis with minor variations of alternative paths.

## Modules complete in this genome
  Glycolysis, core module involving three-carbon compounds (M00002)
  Glycolysis (Embden-Meyerhof pathway), glucose => pyruvate (M00001)
  Pyruvate oxidation, pyruvate => acetyl-CoA (M00307)

## Related pathways
  Citrate cycle (TCA cycle); Pentose phosphate pathway; Starch and sucrose metabolism; Pyruvate metabolism; Propanoate metabolism
